4-aminobutanoate degradation V in an organism or community that the file does not name
Subsystem of GCA_029023785.1 (dienerlab/2026_strain_course), a genome-scale metabolic model of an organism or community that the file does not name. It holds 4 reactions and 2 genes.

1. L-Glutamate:NAD+ oxidoreductase (deaminating) (rxn00182_c0), EC 1.4.1.3
   H2O + NAD + L-Glutamate <-> H+ + NADH + NH3 + 2-Oxoglutarate  (cytosol)
   Genes: CP118955_1_890

2. lactoyl-CoA:propanoate CoA-transferase (rxn01056_c0), EC 2.8.3.1
   Propionate + Lactoyl-CoA <-> H+ + L-Lactate + Propionyl-CoA  (cytosol)
   Genes: CP118955_1_292

3. Acetyl-CoA:propanoate CoA-transferase (rxn00677_c0), EC 2.8.3.1
   Acetyl-CoA + Propionate <-> Acetate + Propionyl-CoA  (cytosol)
   Genes: CP118955_1_292

4. rxn03798 (rxn03798_c0), EC 2.8.3.1
   Acetate + Lactoyl-CoA <-> H+ + L-Lactate + Acetyl-CoA  (cytosol)
   Genes: CP118955_1_292

Genes: CP118955_1_890, CP118955_1_292